# Microbial metabolism in diverse environments - Austrofundulus limnaeus (annual killifish) (part 1 of 2)
KEGG pathway alim01120
Organism: Austrofundulus limnaeus (annual killifish) (Eukaryotes > Animals > Fishes > other Teleostei)
The steps and any description are KEGG's general ones. This genome's genes are matched to them by orthology.
Class: Pathway map

Pentose phosphate pathway (Pentose phosphate cycle) (module M00004, complete in this genome):
1) beta-D-Glucose 6-phosphate <=> D-Glucono-1,5-lactone 6-phosphate. beta-D-Glucose 6-phosphate + NADP+ <=> D-Glucono-1,5-lactone 6-phosphate + NADPH + H+ (R02736, EC 1.1.1.363, 1.1.1.49). Catalysed by glucose-6-phosphate 1-dehydrogenase: g6pd (106524250). Alternatively: beta-D-Glucose 6-phosphate + NAD+ <=> D-Glucono-1,5-lactone 6-phosphate + NADH + H+ (R10907, EC 1.1.1.363). Catalysed by glucose-6-phosphate 1-dehydrogenase: g6pd.
2) D-Glucono-1,5-lactone 6-phosphate <=> 6-Phospho-D-gluconate. D-Glucono-1,5-lactone 6-phosphate + H2O <=> 6-Phospho-D-gluconate (R02035, EC 3.1.1.31). Catalysed by 6-phosphogluconolactonase: pgls (106529488).
3) 6-Phospho-D-gluconate <=> D-Ribulose 5-phosphate. 6-Phospho-D-gluconate + NADP+ <=> D-Ribulose 5-phosphate + CO2 + NADPH + H+ (R01528, EC 1.1.1.44). Catalysed by 6-phosphogluconate dehydrogenase: pgd (106534251). Alternatively: 6-Phospho-D-gluconate + NAD+ <=> D-Ribulose 5-phosphate + CO2 + NADH + H+ (R10221, EC 1.1.1.343). Catalysed by 6-phosphogluconate dehydrogenase: pgd.
4) D-Ribulose 5-phosphate <=> D-Xylulose 5-phosphate (R01529, EC 5.1.3.1). Catalysed by ribulose-phosphate 3-epimerase: rpe (106532437).
5) From the product of step 3: D-Ribulose 5-phosphate <=> D-Ribose 5-phosphate. D-Ribose 5-phosphate <=> D-Ribulose 5-phosphate (R01056, EC 5.3.1.6). Catalysed by ribose 5-phosphate isomerase A: rpia (106523593).
6) D-Ribose 5-phosphate + D-Xylulose 5-phosphate <=> Sedoheptulose 7-phosphate + D-Glyceraldehyde 3-phosphate. Sedoheptulose 7-phosphate + D-Glyceraldehyde 3-phosphate <=> D-Ribose 5-phosphate + D-Xylulose 5-phosphate (R01641, EC 2.2.1.1). Catalysed by transketolase: tkt (106513066), tkta (106516187), tktb (106524027).
7) Sedoheptulose 7-phosphate + D-Glyceraldehyde 3-phosphate <=> D-Erythrose 4-phosphate + D-Fructose 6-phosphate (R08575, EC 2.2.1.2). Catalysed by transaldolase: taldo1 (106513004).
8) D-Erythrose 4-phosphate + D-Xylulose 5-phosphate <=> D-Fructose 6-phosphate + D-Glyceraldehyde 3-phosphate. D-Fructose 6-phosphate + D-Glyceraldehyde 3-phosphate <=> D-Erythrose 4-phosphate + D-Xylulose 5-phosphate (R01067, EC 2.2.1.1). Catalysed by transketolase: tkt, tkta, tktb.
9) D-Fructose 6-phosphate <=> alpha-D-Glucose 6-phosphate. alpha-D-Glucose 6-phosphate <=> D-Fructose 6-phosphate (R13199, EC 5.3.1.9). Catalysed by glucose-6-phosphate isomerase: gpia (106531021), 106536940.
10) alpha-D-Glucose 6-phosphate <=> beta-D-Glucose 6-phosphate (R02739, EC 5.3.1.9). Catalysed by glucose-6-phosphate isomerase: gpia, 106536940.

Reductive pentose phosphate cycle (Calvin cycle) (module M00165, partly present):
1) CO2 + D-Ribulose 1,5-bisphosphate <=> 3-Phospho-D-glycerate. Reaction R00024. No gene is listed for this step.
2) 3-Phospho-D-glycerate <=> 3-Phospho-D-glyceroyl phosphate. ATP + 3-Phospho-D-glycerate <=> ADP + 3-Phospho-D-glyceroyl phosphate (R01512, EC 2.7.2.3). Catalysed by phosphoglycerate kinase: pgk1 (106532907).
3) 3-Phospho-D-glyceroyl phosphate <=> D-Glyceraldehyde 3-phosphate. D-Glyceraldehyde 3-phosphate + Orthophosphate + NAD+ <=> 3-Phospho-D-glyceroyl phosphate + NADH + H+ (R01061, EC 1.2.1.12). Catalysed by glyceraldehyde 3-phosphate dehydrogenase (phosphorylating): 106519604, gapdh (106520468).
4) D-Glyceraldehyde 3-phosphate <=> Glycerone phosphate (R01015, EC 5.3.1.1). Catalysed by triosephosphate isomerase (TIM): tpi1a (106519593), tpi1 (106529170).
5) D-Glyceraldehyde 3-phosphate + Glycerone phosphate <=> D-Fructose 1,6-bisphosphate. D-Fructose 1,6-bisphosphate <=> Glycerone phosphate + D-Glyceraldehyde 3-phosphate (R01068, EC 4.1.2.13). Catalysed by fructose-bisphosphate aldolase, class I: aldocb (106514091), aldob (106517292), aldoca (106528826), 106536760.
6) D-Fructose 1,6-bisphosphate <=> D-Fructose 6-phosphate. D-Fructose 1,6-bisphosphate + H2O <=> D-Fructose 6-phosphate + Orthophosphate (R00762, EC 3.1.3.11). Catalysed by fructose-1,6-bisphosphatase I: 106510768, fbp2 (106510769), 106534770.
7) D-Fructose 6-phosphate + D-Glyceraldehyde 3-phosphate <=> D-Erythrose 4-phosphate + D-Xylulose 5-phosphate. Reaction R01067 (tkt, tkta, tktb), as in step 8 of module M00004.
8) D-Erythrose 4-phosphate + Glycerone phosphate <=> Sedoheptulose 1,7-bisphosphate. Sedoheptulose 1,7-bisphosphate <=> Glycerone phosphate + D-Erythrose 4-phosphate (R01829, EC 4.1.2.13). Catalysed by fructose-bisphosphate aldolase, class I: aldocb, aldob, aldoca, 106536760.
9) From the product of step 7: D-Erythrose 4-phosphate + D-Fructose 6-phosphate <=> Sedoheptulose 7-phosphate + D-Glyceraldehyde 3-phosphate. Reaction R08575 (taldo1), as in step 7 of module M00004.
10) From the product of step 8: Sedoheptulose 1,7-bisphosphate <=> Sedoheptulose 7-phosphate. Reaction R01845. No gene is listed for this step.
11) Sedoheptulose 7-phosphate + D-Glyceraldehyde 3-phosphate <=> D-Ribose 5-phosphate + D-Xylulose 5-phosphate. Reaction R01641 (tkt, tkta, tktb), as in step 6 of module M00004.
12) D-Ribose 5-phosphate <=> D-Ribulose 5-phosphate. Reaction R01056 (rpia), as in step 5 of module M00004.
13) From the product of step 11: D-Xylulose 5-phosphate <=> D-Ribulose 5-phosphate. Reaction R01529 (rpe), as in step 4 of module M00004.
14) D-Ribulose 5-phosphate <=> D-Ribulose 1,5-bisphosphate. Reaction R01523. No gene is listed for this step.

Further reactions:
* Acetyl-CoA <=> Malonyl-CoA. ATP + Acetyl-CoA + HCO3- <=> ADP + Orthophosphate + Malonyl-CoA (R00742, EC 6.4.1.2). Catalysed by acetyl-CoA carboxylase / biotin carboxylase 2: acacb (106521707); acetyl-CoA carboxylase / biotin carboxylase 1: acaca (106516451).
* 3-Hydroxypropionyl-CoA <=> Propenoyl-CoA. 3-Hydroxypropionyl-CoA <=> Propenoyl-CoA + H2O (R03045, EC 4.2.1.17). Catalysed by enoyl-CoA hydratase: echs1 (106522436); enoyl-CoA hydratase / 3-hydroxyacyl-CoA dehydrogenase / 3,2-trans-enoyl-CoA isomerase: ehhadh (106523328); enoyl-CoA hydratase / long-chain 3-hydroxyacyl-CoA dehydrogenase: hadhab (106529789).
* Propanoyl-CoA <=> (S)-Methylmalonyl-CoA. ATP + Propanoyl-CoA + HCO3- <=> ADP + Orthophosphate + (S)-Methylmalonyl-CoA (R01859, EC 6.4.1.3). Catalysed by propionyl-CoA carboxylase alpha subunit: 106511022, pcca (106513786); propionyl-CoA carboxylase beta subunit: pccb (106525538).
* (S)-Methylmalonyl-CoA <=> (R)-Methylmalonyl-CoA. (R)-Methylmalonyl-CoA <=> (S)-Methylmalonyl-CoA (R02765, EC 5.1.99.1). Catalysed by methylmalonyl-CoA/ethylmalonyl-CoA epimerase: mcee (106534832).
* (R)-Methylmalonyl-CoA <=> Succinyl-CoA (R00833, EC 5.4.99.2). Catalysed by methylmalonyl-CoA mutase: mmut (106525740).
* Succinate <=> Fumarate. Quinone + Succinate <=> Hydroquinone + Fumarate (R02164, EC 1.3.5.1). Catalysed by succinate dehydrogenase (ubiquinone) flavoprotein subunit: sdha (106528892); succinate dehydrogenase (ubiquinone) iron-sulfur subunit: 106511695, sdhb (106516154), 106518919; succinate dehydrogenase (ubiquinone) cytochrome b560 subunit: sdhc (106520797); succinate dehydrogenase (ubiquinone) membrane anchor subunit: sdhd (106533072).
* Fumarate <=> (S)-Malate. (S)-Malate <=> Fumarate + H2O (R01082, EC 4.2.1.2). Catalysed by fumarate hydratase, class II: fh (106521559).
* Crotonoyl-CoA <=> (S)-3-Hydroxybutanoyl-CoA. (S)-3-Hydroxybutanoyl-CoA <=> Crotonoyl-CoA + H2O (R03026, EC 4.2.1.17). Catalysed by enoyl-CoA hydratase: echs1; enoyl-CoA hydratase / 3-hydroxyacyl-CoA dehydrogenase / 3,2-trans-enoyl-CoA isomerase: ehhadh; enoyl-CoA hydratase / long-chain 3-hydroxyacyl-CoA dehydrogenase: hadhab.
* (S)-3-Hydroxybutanoyl-CoA <=> Acetoacetyl-CoA. (S)-3-Hydroxybutanoyl-CoA + NAD+ <=> Acetoacetyl-CoA + NADH + H+ (R01975, EC 1.1.1.35). Catalysed by 3-hydroxyacyl-CoA dehydrogenase: hadh (106517065); enoyl-CoA hydratase / 3-hydroxyacyl-CoA dehydrogenase / 3,2-trans-enoyl-CoA isomerase: ehhadh.
* Acetoacetyl-CoA <=> Acetyl-CoA. 2 Acetyl-CoA <=> CoA + Acetoacetyl-CoA (R00238, EC 2.3.1.9). Catalysed by acetyl-CoA C-acetyltransferase: acat2 (106518631), acat1 (106526518).
* Pyruvate <=> Oxaloacetate. ATP + Pyruvate + HCO3- <=> ADP + Orthophosphate + Oxaloacetate (R00344, EC 6.4.1.1). Catalysed by pyruvate carboxylase: pc (106517946).
* Oxaloacetate <=> (S)-Malate. (S)-Malate + NAD+ <=> Oxaloacetate + NADH + H+ (R00342, EC 1.1.1.37). Catalysed by malate dehydrogenase: mdh1ab (106526766), 106536176; malate dehydrogenase: mdh2 (106536790).
* 2-Oxoglutarate <=> Isocitrate. Isocitrate + NADP+ <=> 2-Oxoglutarate + CO2 + NADPH + H+ (R00267, EC 1.1.1.42). Catalysed by isocitrate dehydrogenase: idh2 (106514339), 106518971, idh1 (106532205).
* Isocitrate <=> cis-Aconitate. Isocitrate <=> cis-Aconitate + H2O (R01900, EC 4.2.1.3). Catalysed by aconitate hydratase: aco2 (106520686), aco1 (106523890), aco2 (106532417).
* cis-Aconitate <=> Citrate. Citrate <=> cis-Aconitate + H2O (R01325, EC 4.2.1.3). Catalysed by aconitate hydratase: aco2, aco1.
* Citrate <=> Acetyl-CoA. ATP + Citrate + CoA <=> ADP + Orthophosphate + Acetyl-CoA + Oxaloacetate (R00352, EC 2.3.3.8). Catalysed by ATP citrate (pro-S)-lyase: aclyb (106516978), aclya (106527937).
* (2S)-Ethylmalonyl-CoA <=> (2R)-Ethylmalonyl-CoA (R09979, EC 5.1.99.1). Catalysed by methylmalonyl-CoA/ethylmalonyl-CoA epimerase: mcee.
* Oxaloacetate + Acetyl-CoA <=> Citrate. Citrate + CoA <=> Acetyl-CoA + H2O + Oxaloacetate (R00351, EC 2.3.3.1). Catalysed by citrate synthase: cs (106522974).
* Isocitrate <=> Oxalosuccinate. Isocitrate + NADP+ <=> Oxalosuccinate + NADPH + H+ (R01899, EC 1.1.1.42). Catalysed by isocitrate dehydrogenase: idh2, 106518971, idh1.
* Oxalosuccinate <=> 2-Oxoglutarate. Oxalosuccinate <=> 2-Oxoglutarate + CO2 (R00268, EC 1.1.1.42). Catalysed by isocitrate dehydrogenase: idh2, 106518971, idh1.
* 2-Oxoglutarate <=> L-Glutamate. L-Glutamate + NADP+ + H2O <=> 2-Oxoglutarate + Ammonia + NADPH + H+ (R00248, EC 1.4.1.3). Catalysed by glutamate dehydrogenase (NAD(P)+): glud1b (106516630).
* Glutaryl-CoA <=> Crotonoyl-CoA. Glutaryl-CoA + Electron-transferring flavoprotein <=> Crotonoyl-CoA + Reduced electron-transferring flavoprotein + CO2 (R02488, EC 1.3.8.6). Catalysed by glutaryl-CoA dehydrogenase: gcdh (106517829).
* L-2-Aminoadipate <=> 2-Oxoadipate. L-2-Aminoadipate + 2-Oxoglutarate <=> 2-Oxoadipate + L-Glutamate (R01939, EC 2.6.1.39). Catalysed by kynurenine/2-aminoadipate aminotransferase: aadat (106530442).
* Glycine <=> L-Serine. 5,10-Methylenetetrahydrofolate + Glycine + H2O <=> Tetrahydrofolate + L-Serine (R00945, EC 2.1.2.1). Catalysed by glycine hydroxymethyltransferase: shmt2 (106515133), shmt1 (106520670), 106536297.
* L-Serine <=> Hydroxypyruvate. L-Serine + Glyoxylate <=> Hydroxypyruvate + Glycine (R00588, EC 2.6.1.45). Catalysed by alanine-glyoxylate transaminase / serine-glyoxylate transaminase / serine-pyruvate transaminase: agxta (106519389), agxtb (106534622).
* Hydroxypyruvate <=> D-Glycerate. D-Glycerate + NAD+ <=> Hydroxypyruvate + NADH + H+ (R01388, EC 1.1.1.81). Catalysed by glyoxylate/hydroxypyruvate reductase: grhpra (106517205), grhprb (106535084).
* D-Glycerate <=> 2-Phospho-D-glycerate. D-Glycerate + ATP <=> 2-Phospho-D-glycerate + ADP (R08572, EC 2.7.1.165). Catalysed by glycerate 2-kinase: glyctk (106516199).
* 2-Phospho-D-glycerate <=> Phosphoenolpyruvate. 2-Phospho-D-glycerate <=> Phosphoenolpyruvate + H2O (R00658, EC 4.2.1.11). Catalysed by enolase 1/2/3: 106511065, eno1b (106516070), eno2 (106519595), eno1a (106525975), 106529172.
* 5-Carboxy-2-pentenoyl-CoA <=> (3S)-3-Hydroxyadipyl-CoA. 5-Carboxy-2-pentenoyl-CoA + H2O <=> (3S)-3-Hydroxyadipyl-CoA (R06942, EC 4.2.1.17). Catalysed by enoyl-CoA hydratase: echs1; enoyl-CoA hydratase / 3-hydroxyacyl-CoA dehydrogenase / 3,2-trans-enoyl-CoA isomerase: ehhadh; enoyl-CoA hydratase / long-chain 3-hydroxyacyl-CoA dehydrogenase: hadhab.
* (3S)-3-Hydroxyadipyl-CoA <=> 3-Oxoadipyl-CoA. (3S)-3-Hydroxyadipyl-CoA + NAD+ <=> 3-Oxoadipyl-CoA + NADH + H+ (R06941, EC 1.1.1.35). Catalysed by 3-hydroxyacyl-CoA dehydrogenase: hadh; enoyl-CoA hydratase / 3-hydroxyacyl-CoA dehydrogenase / 3,2-trans-enoyl-CoA isomerase: ehhadh.
* Oxaloacetate <=> L-Aspartate. L-Aspartate + 2-Oxoglutarate <=> Oxaloacetate + L-Glutamate (R00355, EC 2.6.1.1). Catalysed by aspartate aminotransferase, cytoplasmic: got1 (106528295); aspartate aminotransferase, mitochondrial: got2 (106532191).
* Pyruvate <=> L-Alanine. L-Alanine + 2-Oxoglutarate <=> Pyruvate + L-Glutamate (R00258, EC 2.6.1.2). Catalysed by alanine transaminase: 106511675, si:ch211-217a12.1 (106524784), gpt (106532948), 106533868.
* Acetate <=> Acetyl-CoA. ATP + Acetate + CoA <=> AMP + Diphosphate + Acetyl-CoA (R00235, EC 6.2.1.1). Catalysed by acetyl-CoA synthetase: 106516928, acss2l (106525793), acss2 (106533689), acss1 (106533940).
* Formate + Tetrahydrofolate <=> 10-Formyltetrahydrofolate. Tetrahydrofolate + Formate + ATP <=> ADP + Orthophosphate + 10-Formyltetrahydrofolate (R00943, EC 6.3.4.3). Catalysed by methylenetetrahydrofolate dehydrogenase (NADP+) / methenyltetrahydrofolate cyclohydrolase / formyltetrahydrofolate synthetase: mthfd1b (106519747).
* 10-Formyltetrahydrofolate <=> 5,10-Methenyltetrahydrofolate. 5,10-Methenyltetrahydrofolate + H2O <=> 10-Formyltetrahydrofolate + H+ (R01655, EC 3.5.4.9). Catalysed by methylenetetrahydrofolate dehydrogenase (NADP+) / methenyltetrahydrofolate cyclohydrolase / formyltetrahydrofolate synthetase: mthfd1b.
* 5,10-Methenyltetrahydrofolate <=> 5,10-Methylenetetrahydrofolate. 5,10-Methylenetetrahydrofolate + NADP+ <=> 5,10-Methenyltetrahydrofolate + NADPH (R01220, EC 1.5.1.5). Catalysed by methylenetetrahydrofolate dehydrogenase (NADP+) / methenyltetrahydrofolate cyclohydrolase / formyltetrahydrofolate synthetase: mthfd1b.
* (2R)-3-Sulfolactate <=> 3-Sulfopyruvate. (2R)-3-Sulfolactate + NAD+ <=> 3-Sulfopyruvate + NADH + H+ (R07136, EC 1.1.1.37). Catalysed by malate dehydrogenase: mdh1ab, 106536176; malate dehydrogenase: mdh2.
* 3-Oxopropanoate <=> Acetyl-CoA. 3-Oxopropanoate + CoA + NAD+ <=> Acetyl-CoA + CO2 + NADH + H+ (R00705, EC 1.2.1.18, 1.2.1.27). Catalysed by malonate-semialdehyde dehydrogenase (acetylating) / methylmalonate-semialdehyde dehydrogenase: aldh6a1 (106518566).
* 3-Oxopropanoate <=> Acetyl-CoA. 3-Oxopropanoate + CoA + NADP+ <=> Acetyl-CoA + CO2 + NADPH + H+ (R00706, EC 1.2.1.18). Catalysed by malonate-semialdehyde dehydrogenase (acetylating) / methylmalonate-semialdehyde dehydrogenase: aldh6a1.
* Glycerone <=> Glycerone phosphate. ATP + Glycerone <=> ADP + Glycerone phosphate (R01011, EC 2.7.1.29). Catalysed by triose/dihydroxyacetone kinase / FAD-AMP lyase (cyclizing): tkfc (106519073).
* D-Fructose 6-phosphate <=> D-Fructose 1,6-bisphosphate. ATP + D-Fructose 6-phosphate <=> ADP + D-Fructose 1,6-bisphosphate (R00756, EC 2.7.1.11). Catalysed by 6-phosphofructokinase 1: pfkmb (106518043), pfkpa (106521118), pfkla (106523337), 106525350, 106530247.
* (S)-Malate <=> Pyruvate + CO2. (S)-Malate + NADP+ <=> Pyruvate + CO2 + NADPH + H+ (R00216, EC 1.1.1.40). Catalysed by malate dehydrogenase (oxaloacetate-decarboxylating)(NADP+): me3 (106523960), me1 (106526027).
* Sulfate <=> Adenylyl sulfate. ATP + Sulfate <=> Diphosphate + Adenylyl sulfate (R00529, EC 2.7.7.4). Catalysed by 3'-phosphoadenosine 5'-phosphosulfate synthase: 106513475, papss1 (106517062).
* Adenylyl sulfate <=> 3'-Phosphoadenylyl sulfate. ATP + Adenylyl sulfate <=> ADP + 3'-Phosphoadenylyl sulfate (R00509, EC 2.7.1.25). Catalysed by 3'-phosphoadenosine 5'-phosphosulfate synthase: 106513475, papss1.
* Acetaldehyde <=> Acetate. Acetaldehyde + NAD+ + H2O <=> Acetate + NADH + H+ (R00710, EC 1.2.1.3). Catalysed by aldehyde dehydrogenase (NAD+): 106511146, 106512193, aldh3a2b (106523457), aldh16a1 (106526791), aldh2 (106527006), 106528325; aldehyde dehydrogenase family 9 member A1: aldh9a1b (106527178), aldh9a1a.1 (106529303); aldehyde dehydrogenase family 7 member A1: aldh7a1 (106511506).
* Acetaldehyde <=> Acetate. Acetaldehyde + NADP+ + H2O <=> Acetate + NADPH + H+ (R00711, EC 1.2.1.5). Catalysed by aldehyde dehydrogenase (NAD(P)+): aldh3b1 (106528997), aldh3b4 (106534142).
* Ethylene oxide <=> Ethylene glycol. Ethylene oxide + H2O <=> Ethylene glycol (R05842, EC 3.3.2.10). Catalysed by soluble epoxide hydrolase / lipid-phosphate phosphatase: ephx2 (106527033).
* Glycolate <=> Glyoxylate. Glycolate + NADP+ <=> Glyoxylate + NADPH + H+ (R00465, EC 1.1.1.79). Catalysed by glyoxylate/hydroxypyruvate reductase: grhpra, grhprb.
* Glycolate <=> Glyoxylate. Glycolate + Oxygen <=> Glyoxylate + Hydrogen peroxide (R00475, EC 1.1.3.15). Catalysed by (S)-2-hydroxy-acid oxidase: hao1 (106529449), hao2 (106531923).
* Succinate <=> Succinyl-CoA. ITP + Succinate + CoA <=> IDP + Orthophosphate + Succinyl-CoA (R00727, EC 6.2.1.4). Catalysed by succinyl-CoA synthetase alpha subunit: suclg1 (106517152); succinyl-CoA synthetase beta subunit: suclg2 (106518520), sucla2 (106527768).
* Fumarate + Acetoacetate <=> 4-Fumarylacetoacetate. Acetoacetate + Fumarate <=> 4-Fumarylacetoacetate + H2O (R01364, EC 3.7.1.2). Catalysed by fumarylacetoacetase: fah (106531523).
* Pyruvate <=> Phosphoenolpyruvate. ATP + Pyruvate <=> ADP + Phosphoenolpyruvate (R00200, EC 2.7.1.40). Catalysed by pyruvate kinase: pklr (106515092), 106517251, pkmb (106526839).
* Pyruvate <=> Acetyl-CoA. Pyruvate + CoA + NAD+ <=> Acetyl-CoA + CO2 + NADH + H+ (R00209, EC 1.2.1.104). Catalysed by pyruvate dehydrogenase E1 component subunit alpha: 106526126, pdha1 (106531840); pyruvate dehydrogenase E1 component subunit beta: pdhb (106522351); dihydrolipoyl dehydrogenase: dld (106518269); pyruvate dehydrogenase E2 component (dihydrolipoyllysine-residue acetyltransferase): dlat (106514065).
* Succinate semialdehyde <=> Succinate. Succinate semialdehyde + NAD+ + H2O <=> Succinate + NADH + H+ (R00713, EC 1.2.1.24). Catalysed by succinate-semialdehyde dehydrogenase: aldh5a1 (106537138).
* Oxaloacetate <=> Phosphoenolpyruvate. GTP + Oxaloacetate <=> GDP + Phosphoenolpyruvate + CO2 (R00431, EC 4.1.1.32). Catalysed by phosphoenolpyruvate carboxykinase (GTP): pck1 (106523357), pck2 (106529772).
* Oxaloacetate <=> Phosphoenolpyruvate. ITP + Oxaloacetate <=> IDP + Phosphoenolpyruvate + CO2 (R00726, EC 4.1.1.32). Catalysed by phosphoenolpyruvate carboxykinase (GTP): pck1, pck2.
* L-Glutamate <=> 2-Oxoglutarate. L-Glutamate + NAD+ + H2O <=> 2-Oxoglutarate + Ammonia + NADH + H+ (R00243, EC 1.4.1.3). Catalysed by glutamate dehydrogenase (NAD(P)+): glud1b.
* 2-Oxoglutarate <=> Succinyl-CoA. 2-Oxoglutarate + CoA + NAD+ <=> Succinyl-CoA + CO2 + NADH + H+ (R08549, EC 1.2.1.105). Catalysed by 2-oxoglutarate dehydrogenase E1 component: 106510856, 106530900; dihydrolipoyl dehydrogenase: dld; 2-oxoglutarate dehydrogenase E2 component (dihydrolipoamide succinyltransferase): dlst (106520407), 106525276.
